De Novo Triacylglycerol Biosynthesis TG(22:1(13Z)/24:1(15Z)/18:4(6Z,9Z,12Z,15Z)) (SMP0172419)

Organism: Rattus norvegicus
Category: Metabolite Pathway / Metabolic
Propagated by homology from SMP0023604

Summary
A triglyceride (TG, triacylglycerol, TAG, or triacylglyceride) is an ester derived from glycerol and three fatty acids. Triglycerides are the main constituents of body fat in humans and other animals, as well as vegetable fat. They are also present in the blood to enable the bidirectional transference of adipose fat and blood glucose from the liver, and are a major component of human skin oils. (Wikipedia) De novo biosynthesis of triglycerides is also known as the phosphatidic acid pathway, and it is mainly associated with the liver and adipose tissue. All membrane-localized enzymes are coloured dark green in the image. First, dihydroxyacetone phosphate (or glycerone phosphate) from glycolysis is used by the cytosolic enzyme glycerol-3-phosphate dehydrogenase [NAD(+)] to synthesize sn-glycerol 3-phosphate. Second, the mitochondrial outer membrane enzyme glycerol-3-phosphate acyltransferase esterifies an acyl-group to the sn-1 position of sn-glycerol 3-phosphate to form 1-acyl-sn-glycerol 3-phosphate (lysophosphatidic acid or LPA). The next three steps are localized to the endoplasmic reticulum membrane. The enzyme 1-acyl-sn-glycerol-3-phosphate acyltransferase converts LPA into phosphatidic acid (1,2-diacyl-sn-glycerol 3-phosphate) by esterifying an acyl-group to the sn-2 position of the glycerol backbone. Next, magnesium-dependent phosphatidate phosphatase catalyzes the conversion of phosphatidic acid into diacylglycerol. Last, the enzyme diacylglycerol O-acyltransferase synthesizes triacylglycerol from diacylglycerol and a fatty acyl-CoA.

Proteins
Glycerol-3-phosphate dehydrogenase [NAD(+)], cytoplasmic (Gpd1, Q5I0F4)

Metabolites
Coenzyme A; DG(22:1(13Z)/24:1(15Z)/0:0); Dihydroxyacetone phosphate; Erucoyl-CoA; Glycerol 3-phosphate; Hydrogen Ion; LysoPA(22:1(13Z)/0:0); NAD; NADH; Nervonoyl-CoA; PA(22:1(13Z)/24:1(15Z)); Phosphate; Stearidonoyl-CoA; TG(22:1(13Z)/24:1(15Z)/18:4(6Z,9Z,12Z,15Z)); Water

Reactions among these elements
1. Dihydroxyacetone phosphate + NADH => Glycerol 3-phosphate + NAD; catalyst: Glycerol-3-phosphate dehydrogenase [NAD(+)], cytoplasmic
2. Erucoyl-CoA + Glycerol 3-phosphate => Coenzyme A + LysoPA(22:1(13Z)/0:0); catalyst: Glycerol-3-phosphate acyltransferase (Gpat2)
3. LysoPA(22:1(13Z)/0:0) + Nervonoyl-CoA => Coenzyme A + PA(22:1(13Z)/24:1(15Z)); catalyst: 1-Acyl-sn-glycerol-3-phosphate acyltransferase
4. PA(22:1(13Z)/24:1(15Z)) + Water => DG(22:1(13Z)/24:1(15Z)/0:0) + Phosphate; catalyst: Phosphatidate phosphatase
5. DG(22:1(13Z)/24:1(15Z)/0:0) + Stearidonoyl-CoA => TG(22:1(13Z)/24:1(15Z)/18:4(6Z,9Z,12Z,15Z)) + Coenzyme A; catalyst: Diacylglycerol O-acyltransferase

References
PMID 15057822, PMID 22673903